One subsystem of Lactobacillus crispatus strain UMNLC25 (Tjmoutinho/Lactobacillus), a genome-scale metabolic model of Lactobacillus crispatus: 9 reactions and 9 genes.
The model file names no subsystems; reactions are grouped by the subsystem or pathway that their identifiers have in BiGG, VMH, KEGG or MetaCyc, so a group may be only a fragment of its pathway.

reaction | equation | compartment | EC | gene rule | PMID
Succinate-semialdehyde:NADP+ oxidoreductase | H2O + NADP + 4-Oxobutanoate -> NADPH + Succinate + 2 H+ | cytosol | 1.2.1.16, 1.2.1.79 | 47770__SBML_DOTXSBML_DOT__peg_._1294 | -
N-Acetyl-L-aspartate amidohydrolase | H2O + N-Acetyl-L-aspartate <-> Acetate + L-Aspartate | cytosol | 3.5.1.15 | 47770__SBML_DOTXSBML_DOT__peg_._161 | -
L-aspartate:L-glutamine amido-ligase (AMP-forming) | H2O + ATP + L-Aspartate + L-Glutamine -> PPi + AMP + L-Glutamate + 2 H+ + L-Asparagine | cytosol | 6.3.5.4 | 47770__SBML_DOTXSBML_DOT__peg_._1818 | -
L-Glutamate:ammonia ligase (ADP-forming) | ATP + NH3 + L-Glutamate -> ADP + Phosphate + L-Glutamine + H+ | cytosol | 6.3.1.2 | 47770__SBML_DOTXSBML_DOT__peg_._1638 | -
L-Glutamine amidohydrolase | H2O + L-Glutamine -> NH3 + L-Glutamate | cytosol | 3.5.1.2, 3.5.1.38, 6.3.5.4 | 47770__SBML_DOTXSBML_DOT__peg_._2088 or 47770__SBML_DOTXSBML_DOT__peg_._2089 | -
L-Aspartate:2-oxoglutarate aminotransferase | 2-Oxoglutarate + L-Aspartate <-> L-Glutamate + Oxaloacetate | cytosol | 2.6.1.1 | 47770__SBML_DOTXSBML_DOT__peg_._415 | -
L-Aspartate:ammonia ligase (AMP-forming) | ATP + NH3 + L-Aspartate -> PPi + AMP + 2 H+ + L-Asparagine | cytosol | 6.3.1.1, 6.3.5.4 | 47770__SBML_DOTXSBML_DOT__peg_._1716 | -
Succinate-semialdehyde:NAD+ oxidoreductase | H2O + NAD + 4-Oxobutanoate -> NADH + Succinate + 2 H+ | cytosol | 1.2.1.16, 1.2.1.24 | 47770__SBML_DOTXSBML_DOT__peg_._1294 | -
Carbon-dioxide:ammonia ligase (ADP-forming,carbamate-phosphorylating) | H2O + 2 ATP + CO2 + NH3 <-> 2 ADP + Phosphate + 3 H+ + Carbamoylphosphate | cytosol | 6.3.4.16, 6.3.4.16- | 47770__SBML_DOTXSBML_DOT__peg_._1256 | -

Subsystem: Alanine, aspartate and glutamate metabolism